Glutathione metabolism in Bifidobacterium longum subsp longum 35B
Subsystem of AGORA2 Bifidobacterium longum subsp longum 35B, a genome-scale metabolic model of Bifidobacterium longum subsp longum 35B, version 2.01. It holds 5 reactions and 5 genes.

1. Alanyl Aminopeptidase (Cys-Gly) (AMPTASECG), EC 3.4.11.1, 3.4.11.2, 3.4.11.23, 3.4.13.-, 3.4.13.18
   L-cysteinylglycine + H2O -> L-cysteine + Glycine  (cytosol)
   Genes: HMPREF1314_RS00755 or HMPREF1314_RS02755 or HMPREF1314_RS02755

2. Gamma-Glutamylcysteine Synthetase (GLUCYS), EC 6.3.2.2
   ATP + L-cysteine + L-glutamate -> ADP + gamma-L-Glutamyl-L-cysteine + H+ + phosphate  (cytosol)

3. Glutathione Synthetase (GTHS), EC 6.3.2.3
   ATP + gamma-L-Glutamyl-L-cysteine + Glycine -> ADP + Reduced glutathione + H+ + phosphate  (cytosol)

4. Gamma-glutamyltransferase (GGTA), EC 2.3.2.2
   L-cysteinylglycine + L-glutamate -> Reduced glutathione + H2O  (cytosol)

5. trypanothione:hydroperoxide oxidoreductase (TPTHOR)
   N1,N8-Bis(glutathionyl)spermidine + Hydroperoxide <-> H2O + ROH + Trypanothione disulfide  (cytosol)
   Genes: WP_007052358.1 or WP_007056578.1 or WP_007056176.1

Genes: HMPREF1314_RS00755, HMPREF1314_RS02755, WP_007052358.1, WP_007056578.1, WP_007056176.1